Cardiolipin Biosynthesis CL(i-14:0/a-13:0/i-21:0/i-20:0) (SMP0061115, PW062066)

Organism: Homo sapiens
Category: Disease

Summary
Cardiolipin (CL) is an important component of the inner mitochondrial membrane where it constitutes about 20% of the total lipid composition. It is essential for the optimal function of numerous enzymes that are involved in mitochondrial energy metabolism. (Wikipedia) Cardiolipin biosynthesis occurs mainly in the mitochondria, but there also exists an alternative synthesis route for CDP-diacylglycerol that takes place in the endoplasmic reticulum. This second route may supplement this pathway. All membrane-localized enzymes are coloured dark green in the image. First, dihydroxyacetone phosphate (or glycerone phosphate) from glycolysis is used by the cytosolic enzyme glycerol-3-phosphate dehydrogenase [NAD(+)] to synthesize sn-glycerol 3-phosphate. Second, the mitochondrial outer membrane enzyme glycerol-3-phosphate acyltransferase esterifies an acyl-group to the sn-1 position of sn-glycerol 3-phosphate to form 1-acyl-sn-glycerol 3-phosphate (lysophosphatidic acid or LPA). Third, the enzyme 1-acyl-sn-glycerol-3-phosphate acyltransferase converts LPA into phosphatidic acid (PA or 1,2-diacyl-sn-glycerol 3-phosphate) by esterifying an acyl-group to the sn-2 position of the glycerol backbone. PA is then transferred to the inner mitochondrial membrane to continue cardiolipin synthesis. Fourth, magnesium-dependent phosphatidate cytidylyltransferase catalyzes the conversion of PA into CDP-diacylglycerol. Fifth, CDP-diacylglycerol--glycerol-3-phosphate 3-phosphatidyltransferase synthesizes phosphatidylglycerophosphate (PGP). Sixth, phosphatidylglycerophosphatase and protein-tyrosine phosphatase dephosphorylates PGP to form phosphatidylglycerol (PG). Last, cardiolipin synthase catalyzes the synthesis of cardiolipin by transferring a phosphatidyl group from a second CDP-diacylglycerol to PG. It requires a divalent metal cation cofactor. Newly synthesized cardiolipins undergo remodeling, a process carried out by the enzyme tafazzin. A mutated tafazzin gene disrupts this post-synthetic remodeling and causes Barth syndrome (BTHS), an X-linked human disease (PMID: 16973164). BTHS patients seem to lack acyl specificity and consequently, many potential cardiolipin species can exist (PMID: 16226238).

Reactions and transport
1. NADH + Dihydroxyacetone phosphate + Hydrogen Ion => NAD + Glycerol 3-phosphate; catalyst: Glycerol-3-phosphate dehydrogenase [NAD(+)], cytoplasmic (GPD1)
2. Isotetradecanoyl-CoA + Glycerol 3-phosphate => Coenzyme A + LPA(i-14:0/0:0); catalyst: Glycerol-3-phosphate acyltransferase 1, mitochondrial (GPAM)
3. LPA(i-14:0/0:0) + Anteisotridecanoyl-CoA => Coenzyme A + PA(i-14:0/a-13:0); catalyst: 1-acyl-sn-glycerol-3-phosphate acyltransferase epsilon (AGPAT5)
4. Cytidine triphosphate + PA(i-14:0/a-13:0) => CDP-DG(i-14:0/a-13:0) + Pyrophosphate; catalyst: Phosphatidate cytidylyltransferase 2 (CDS2); EC 2.7.7.41
5. CDP-DG(i-14:0/a-13:0) + Glycerol 3-phosphate => Cytidine monophosphate + PGP(i-14:0/a-13:0); catalyst: CDP-diacylglycerol--glycerol-3-phosphate 3-phosphatidyltransferase, mitochondrial (PGS1); EC 2.7.8.5
6. Water + PGP(i-14:0/a-13:0) => PG(i-14:0/a-13:0) + Phosphate; catalyst: Phosphatidylglycerophosphatase and protein-tyrosine phosphatase 1 (PTPMT1)
7. CDP-DG(i-21:0/i-20:0) + PG(i-14:0/a-13:0) => Cytidine monophosphate + CL(i-14:0/a-13:0/i-21:0/i-20:0); catalyst: Cardiolipin synthase (CRLS1)

Linked pathways
Glycolysis via Dihydroxyacetone phosphate

Proteins
Phosphatidate cytidylyltransferase 2 (CDS2, O95674); Cardiolipin synthase (CRLS1, Q9UJA2); CDP-diacylglycerol--glycerol-3-phosphate 3-phosphatidyltransferase, mitochondrial (PGS1, Q32NB8); Glycerol-3-phosphate acyltransferase 1, mitochondrial (GPAM, Q9HCL2); Glycerol-3-phosphate dehydrogenase [NAD(+)], cytoplasmic (GPD1, P21695); Phosphatidylglycerophosphatase and protein-tyrosine phosphatase 1 (PTPMT1, Q8WUK0); 1-acyl-sn-glycerol-3-phosphate acyltransferase epsilon (AGPAT5, Q9NUQ2)

Metabolites
Anteisotridecanoyl-CoA; CDP-DG(i-14:0/a-13:0); CDP-DG(i-21:0/i-20:0); CL(i-14:0/a-13:0/i-21:0/i-20:0); Coenzyme A; Cytidine monophosphate; Cytidine triphosphate; Dihydroxyacetone phosphate; Glycerol 3-phosphate; Hydrogen Ion; Isotetradecanoyl-CoA; LPA(i-14:0/0:0); NAD; NADH; PA(i-14:0/a-13:0); PG(i-14:0/a-13:0); PGP(i-14:0/a-13:0); Phosphate; Pyrophosphate; Water

References
PMID 16678169, PMID 21173190, PMID 22409430, PMID 18238778, PMID 16460752, PMID 24549054, PMID 7772607, PMID 14702039, PMID 17974005